Path2Models BMID000000141969: Styrene degradation
Organism: Neisseria meningitidis serogroup C (strain 053442)
1 reaction and 1 gene.
The model assigns no subsystems; reactions are grouped by the KEGG pathway of their KEGG reaction, so a group may be only a fragment of its pathway. Arrows are two-way because the pipeline did not curate directions.

1. phenylacetonitrile aminohydrolase, EC 3.5.5.1
   2 H2O + phenylacetonitrile ⇌ NH4(+) + phenylacetate  (intracellular)
   Genes: NMCC_1705